One subsystem of AGORA2 Helicobacter pylori GAM42Ai, a genome-scale metabolic model of Helicobacter pylori GAM42Ai, version 2.01: 16 reactions and 12 genes.
Reactions are grouped by the subsystem they have in other AGORA2 strains.

1. L-aspartate oxidase, EC 1.4.3.16
   L-aspartate + Fumarate => proton + Iminoaspartate + Succinate  (cytoplasm)

2. quinolinate synthase, EC 4.1.99.-
   Dihydroxyacetone phosphate + Iminoaspartate => 2 Water + hydrogenphosphate + quinolinate(2-)  (cytoplasm)
   Genes: 1159052.3.248.peg

3. Nicotinate-Nucleotide Diphosphorylase (Carboxylating), EC 2.4.2.19
   2 proton + 5-Phospho-alpha-D-ribose 1-diphosphate + quinolinate(2-) => Carbon dioxide + Nicotinate D-ribonucleotide + Diphosphate  (cytoplasm)
   Genes: 1159052.3.247.peg

4. Nicotinate-Nucleotide Adenylyltransferase, EC 2.7.7.1, 2.7.7.18
   ATP + proton + Nicotinate D-ribonucleotide => Deamino-NAD+ + Diphosphate  (cytoplasm)
   Genes: 1159052.3.477_4.peg

5. NAD synthase (nh3), EC 6.3.1.5, 6.3.5.1
   ATP + Deamino-NAD+ + Ammonium => AMP + proton + Nicotinamide adenine dinucleotide + Diphosphate  (cytoplasm)
   Genes: 1159052.3.1427.peg

6. Deamino-NAD+ Nucleotidohydrolase, EC 3.6.1.9
   Deamino-NAD+ + Water <=> AMP + 2 proton + Nicotinate D-ribonucleotide  (cytoplasm)
   Genes: WP_025448902.1

7. Nicotinate-nucleotide dimethylbenzimidazole phosphoribosyltransferase, EC 2.4.2.21
   5,6-Dimethylbenzimidazole + Nicotinate D-ribonucleotide => N1-(5-Phospho-alpha-D-ribosyl)-5,6-dimethylbenzimidazole + proton + Nicotinate  (cytoplasm)

8. NAPRTase, EC 2.4.2.11
   proton + Nicotinate + 5-Phospho-alpha-D-ribose 1-diphosphate => Nicotinate D-ribonucleotide + Diphosphate  (cytoplasm)

9. Nicotinate D-Ribonucleotide Phosphohydrolase, EC 3.1.3.-, 3.1.3.5
   Water + Nicotinate D-ribonucleotide => Nicotinate D-ribonucleoside + hydrogenphosphate  (cytoplasm)
   Genes: WP_001961319.1

10. nucleotide phosphatase, EC 2.4.2.1
   proton + Nicotinate + alpha-D-Ribose 1-phosphate <=> Nicotinate D-ribonucleoside + hydrogenphosphate  (cytoplasm)
   Genes: HMPREF1424_RS04345 or WP_000725443.1 or WP_001918107.1

11. NAD diphosphatase, EC 3.6.1.22, 3.6.1.9
   Water + Nicotinamide adenine dinucleotide => AMP + 2 proton + NMN  (cytoplasm)
   Genes: WP_025448902.1

12. nicotinamide-nucleotide adenylyltransferase, EC 2.7.7.1, 2.7.7.18
   ATP + proton + NMN => Nicotinamide adenine dinucleotide + Diphosphate  (cytoplasm)
   Genes: HMPREF1424_RS09960

13. NMN phosphatase, EC 3.1.3.2
   ADP + proton + NMN => ATP + N-Ribosylnicotinamide  (cytoplasm)
   Genes: HMPREF1424_RS05485

14. Purine-Nucleoside Phosphorylase, EC 2.4.2.-, 2.4.2.1
   hydrogenphosphate + N-Ribosylnicotinamide <=> proton + Nicotinamide + alpha-D-Ribose 1-phosphate  (cytoplasm)
   Genes: HMPREF1424_RS04345 or WP_001918107.1 or WP_000725443.1

15. NAD Kinase, EC 2.7.1.23
   ATP + Nicotinamide adenine dinucleotide => ADP + proton + Nicotinamide adenine dinucleotide phosphate  (cytoplasm)
   Genes: HMPREF1424_RS06325

16. NAD kinase (dTTP), EC 2.7.1.23
   dTTP + Nicotinamide adenine dinucleotide => dTDP + proton + Nicotinamide adenine dinucleotide phosphate  (cytoplasm)
   Genes: HMPREF1424_RS06325

Genes: WP_025448902.1, HMPREF1424_RS06325, 1159052.3.1427.peg, HMPREF1424_RS09960, HMPREF1424_RS05485, 1159052.3.477_4.peg, 1159052.3.247.peg, HMPREF1424_RS04345, WP_000725443.1, WP_001918107.1, WP_001961319.1, 1159052.3.248.peg

Subsystem: NAD metabolism